# Secondary Metabolites: Trehalose Biosynthesis and Metabolism (SMP0645129, PW685474)

Organism: Bacteroides nordii CL02T12C05
Category: Metabolite Pathway / Metabolic
Propagated by homology from SMP0000984

## Description
Threhalose biosynthesis begins with an Alpha-D-glucose-1-phosphate interacting with an ATP through a glucose-1-phosphate adenylyltransferase resulting in the release of a pyrophosphate and an ADP-glucose. The latter compound interacts in a reversible reaction with an amylose through a glycogen synthase resulting in the release of an ADP and an amylose. Amylose then interacts in a reversible reaction with 1,4-α-glucan branching enzyme resulting in a glycogen Glycogen can also be produced by a reversible reaction with Amylose through a maltodextrin phosphorylase, releasing a phosphate and a glycogen. Glycogen is then transformed into trehalose through a glycogen debranching enzyme. Alpha Alpha Trehalose can be degraded by reacting with with a water molecule through a cytoplasmic trehalase resulting in the release of a Beta-D-glucose and an Alpha-D-glucose.phosphorylated resulting in a Beta-D-glucose 6-phosphate. This compound is phosphorylated and can then join glycolysis Alpha Alpha Trehalose can be degraded in the periplasmic space by reacting with with a water molecule through a periplasmic trehalase resulting in the release of a Beta-D-glucose and an Alpha-D-glucose. The beta-D-glucose can be transported into the cytosol through a PTS permease where it is phosphorylated resulting in a Beta-D-glucose 6-phosphate. This compound can then join glycolysis